Vitamin D metabolism in Homo sapiens
Subsystem of ecModel_batch (SysBioChalmers/EnzymeConstrained_humanModels), a genome-scale metabolic model of Homo sapiens. It holds 45 reactions and 4 genes.

- provitamin D3 => vitamin D3 in the cytosol. HMR 2114, no gene assigned.
- H+ [mitochondria] + NADPH [mitochondria] + O2 [mitochondria] + vitamin D3 [mitochondria] + 0.0038052 prot_Q02318 [extracellular] => calcidiol [mitochondria] + H2O [mitochondria] + NADP+ [mitochondria]. (No1), encoded by CYP27A1.
- calcidiol [mitochondria] + H+ [mitochondria] + NADPH [mitochondria] + O2 [mitochondria] + 0.039683 prot_Q07973 [extracellular] => (24R)-24,25-dihydroxycalciol [mitochondria] + H2O [mitochondria] + NADP+ [mitochondria]. (No1), encoded by CYP24A1.
- (24R)-24,25-dihydroxycalciol [mitochondria] + H+ [mitochondria] + NADH [mitochondria] + O2 [mitochondria] + 0.039683 prot_Q07973 [extracellular] => calcitetrol [mitochondria] + H2O [mitochondria] + NAD+ [mitochondria]. (No1), encoded by CYP24A1.
- calcitetrol + H+ + NADPH + O2 => pmet_HMR_2143 in the mitochondria. (arm), encoded by COQ6 or CYP4V2.
- 1.177e-05 prot_Q9Y2Z9 [extracellular] + pmet_HMR_2143 [mitochondria] => 24-oxo-1alpha,25-dihydroxyvitamin D3 [mitochondria] + 2 H2O [mitochondria] + NADP+ [mitochondria]. (No1), encoded by COQ6.
- 24-oxo-1alpha,25-dihydroxyvitamin D3 + H+ + NADPH + O2 => pmet_HMR_2145 in the mitochondria. (arm), encoded by COQ6 or CYP4V2.
- 1.177e-05 prot_Q9Y2Z9 [extracellular] + pmet_HMR_2145 [mitochondria] => 24-oxo-1alpha,23,25-trihydroxyvitamin D3 [mitochondria] + H2O [mitochondria] + NADP+ [mitochondria]. (No1), encoded by COQ6.
- 1.177e-05 prot_Q6ZWL3 [extracellular] + pmet_HMR_2145 [mitochondria] => 24-oxo-1alpha,23,25-trihydroxyvitamin D3 [mitochondria] + H2O [mitochondria] + NADP+ [mitochondria]. (No2), encoded by CYP4V2.
- 1.177e-05 prot_Q6ZWL3 [extracellular] + pmet_HMR_2143 [mitochondria] => 24-oxo-1alpha,25-dihydroxyvitamin D3 [mitochondria] + 2 H2O [mitochondria] + NADP+ [mitochondria]. (No2), encoded by CYP4V2.
- calcidiol + H+ + NADPH + O2 => pmet_HMR_2130_REV in the mitochondria. (reversible) (arm), encoded by COQ6 or CYP4V2.
- 1.177e-05 prot_Q9Y2Z9 [extracellular] + pmet_HMR_2130_REV [mitochondria] => 23s,25-dihydroxyvitamin D3 [mitochondria] + H2O [mitochondria] + NADP+ [mitochondria]. (reversible) (No1), encoded by COQ6.
- 23s,25-dihydroxyvitamin D3 + H2O + NADP+ => pmet_HMR_2130 in the mitochondria. (arm), encoded by COQ6 or CYP4V2.
- 6.5669e-06 prot_Q9Y2Z9 [extracellular] + pmet_HMR_2130 [mitochondria] => calcidiol [mitochondria] + H+ [mitochondria] + NADPH [mitochondria] + O2 [mitochondria]. (No1), encoded by COQ6.
- 6.5669e-06 prot_Q6ZWL3 [extracellular] + pmet_HMR_2130 [mitochondria] => calcidiol [mitochondria] + H+ [mitochondria] + NADPH [mitochondria] + O2 [mitochondria]. (No2), encoded by CYP4V2.
- 23s,25-dihydroxyvitamin D3 + H+ + NADH + O2 => pmet_HMR_2132 in the mitochondria. (arm), encoded by COQ6 or CYP4V2.
- 0.00099206 prot_Q9Y2Z9 [extracellular] + pmet_HMR_2132 [mitochondria] => 23S,25,26-trihydroxyvitamin D3 [mitochondria] + H2O [mitochondria] + NAD+ [mitochondria]. (No1), encoded by COQ6.
- 23S,25,26-trihydroxyvitamin D3 + O2 => pmet_HMR_2134 in the mitochondria. (arm), encoded by COQ6 or CYP4V2.
- 1.7147e-05 prot_Q9Y2Z9 [extracellular] + pmet_HMR_2134 [mitochondria] => 25-hydroxyvitamin D3-26,23-lactol [mitochondria] + H2O2 [mitochondria]. (No1), encoded by COQ6.
- 25-hydroxyvitamin D3-26,23-lactol + O2 => pmet_HMR_2136 in the mitochondria. (arm), encoded by COQ6 or CYP4V2.
- 1.7147e-05 prot_Q9Y2Z9 [extracellular] + pmet_HMR_2136 [mitochondria] => 25-hydroxyvitamin D3-26,23-lactone [mitochondria] + H2O2 [mitochondria]. (No1), encoded by COQ6.
- 1.7147e-05 prot_Q6ZWL3 [extracellular] + pmet_HMR_2136 [mitochondria] => 25-hydroxyvitamin D3-26,23-lactone [mitochondria] + H2O2 [mitochondria]. (No2), encoded by CYP4V2.
- 1.7147e-05 prot_Q6ZWL3 [extracellular] + pmet_HMR_2134 [mitochondria] => 25-hydroxyvitamin D3-26,23-lactol [mitochondria] + H2O2 [mitochondria]. (No2), encoded by CYP4V2.
- 0.00099206 prot_Q6ZWL3 [extracellular] + pmet_HMR_2132 [mitochondria] => 23S,25,26-trihydroxyvitamin D3 [mitochondria] + H2O [mitochondria] + NAD+ [mitochondria]. (No2), encoded by CYP4V2.
- 1.177e-05 prot_Q6ZWL3 [extracellular] + pmet_HMR_2130_REV [mitochondria] => 23s,25-dihydroxyvitamin D3 [mitochondria] + H2O [mitochondria] + NADP+ [mitochondria]. (reversible) (No2), encoded by CYP4V2.
- calcidiol + H+ + NADPH + O2 => pmet_HMR_2129 in the cytosol. (arm), encoded by COQ6 or CYP4V2.
- 1.177e-05 prot_Q9Y2Z9 [extracellular] + pmet_HMR_2129 [cytosol] => 23s,25-dihydroxyvitamin D3 [cytosol] + H2O [cytosol] + NADP+ [cytosol]. (No1), encoded by COQ6.
- 23s,25-dihydroxyvitamin D3 + H+ + NADH + O2 => pmet_HMR_2131 in the cytosol. (arm), encoded by COQ6 or CYP4V2.
- 0.00099206 prot_Q9Y2Z9 [extracellular] + pmet_HMR_2131 [cytosol] => 23S,25,26-trihydroxyvitamin D3 [cytosol] + H2O [cytosol] + NAD+ [cytosol]. (No1), encoded by COQ6.
- 23S,25,26-trihydroxyvitamin D3 + O2 => pmet_HMR_2133 in the cytosol. (arm), encoded by COQ6 or CYP4V2.
- 1.7147e-05 prot_Q9Y2Z9 [extracellular] + pmet_HMR_2133 [cytosol] => 25-hydroxyvitamin D3-26,23-lactol [cytosol] + H2O2 [cytosol]. (No1), encoded by COQ6.
- 25-hydroxyvitamin D3-26,23-lactol + O2 => pmet_HMR_2135 in the cytosol. (arm), encoded by COQ6 or CYP4V2.
- 1.7147e-05 prot_Q9Y2Z9 [extracellular] + pmet_HMR_2135 [cytosol] => 25-hydroxyvitamin D3-26,23-lactone [cytosol] + H2O2 [cytosol]. (No1), encoded by COQ6.
- 1.7147e-05 prot_Q6ZWL3 [extracellular] + pmet_HMR_2135 [cytosol] => 25-hydroxyvitamin D3-26,23-lactone [cytosol] + H2O2 [cytosol]. (No2), encoded by CYP4V2.
- 1.7147e-05 prot_Q6ZWL3 [extracellular] + pmet_HMR_2133 [cytosol] => 25-hydroxyvitamin D3-26,23-lactol [cytosol] + H2O2 [cytosol]. (No2), encoded by CYP4V2.
- 0.00099206 prot_Q6ZWL3 [extracellular] + pmet_HMR_2131 [cytosol] => 23S,25,26-trihydroxyvitamin D3 [cytosol] + H2O [cytosol] + NAD+ [cytosol]. (No2), encoded by CYP4V2.
- 1.177e-05 prot_Q6ZWL3 [extracellular] + pmet_HMR_2129 [cytosol] => 23s,25-dihydroxyvitamin D3 [cytosol] + H2O [cytosol] + NADP+ [cytosol]. (No2), encoded by CYP4V2.
- calcidiol [cytosol] + H+ [cytosol] + NADPH [cytosol] + O2 [cytosol] + 0.039683 prot_Q07973 [extracellular] => (24R)-24,25-dihydroxycalciol [cytosol] + H2O [cytosol] + NADP+ [cytosol]. (No1), encoded by CYP24A1.
- (24R)-24,25-dihydroxycalciol [cytosol] + H+ [cytosol] + NADH [cytosol] + O2 [cytosol] + 0.039683 prot_Q07973 [extracellular] => calcitetrol [cytosol] + H2O [cytosol] + NAD+ [cytosol]. (No1), encoded by CYP24A1.
- calcitetrol + H+ + NADPH + O2 => pmet_HMR_2142 in the cytosol. (arm), encoded by COQ6 or CYP4V2.
- 1.177e-05 prot_Q9Y2Z9 [extracellular] + pmet_HMR_2142 [cytosol] => 24-oxo-1alpha,25-dihydroxyvitamin D3 [cytosol] + 2 H2O [cytosol] + NADP+ [cytosol]. (No1), encoded by COQ6.
- 24-oxo-1alpha,25-dihydroxyvitamin D3 + H+ + NADPH + O2 => pmet_HMR_2144 in the cytosol. (arm), encoded by COQ6 or CYP4V2.
- 1.177e-05 prot_Q9Y2Z9 [extracellular] + pmet_HMR_2144 [cytosol] => 24-oxo-1alpha,23,25-trihydroxyvitamin D3 [cytosol] + H2O [cytosol] + NADP+ [cytosol]. (No1), encoded by COQ6.
- 1.177e-05 prot_Q6ZWL3 [extracellular] + pmet_HMR_2144 [cytosol] => 24-oxo-1alpha,23,25-trihydroxyvitamin D3 [cytosol] + H2O [cytosol] + NADP+ [cytosol]. (No2), encoded by CYP4V2.
- 1.177e-05 prot_Q6ZWL3 [extracellular] + pmet_HMR_2142 [cytosol] => 24-oxo-1alpha,25-dihydroxyvitamin D3 [cytosol] + 2 H2O [cytosol] + NADP+ [cytosol]. (No2), encoded by CYP4V2.